Pathway: C5-Branched dibasic acid metabolism - Tateyamaria sp. SN6-1
KEGG pathway taty00660
Organism: Tateyamaria sp. SN6-1 (Prokaryotes > Bacteria > Alphaproteobacteria > Tateyamaria)
The steps and any description are KEGG's general ones. This genome's genes are matched to them by orthology.
Only part of this genome's gene assignments is listed here.
Class: Metabolism > Carbohydrate metabolism

Reactions:
- (R)-2-Methylmalate <=> 2-Methylmaleate. (R)-2-Methylmalate <=> 2-Methylmaleate + H2O (R03896, EC 4.2.1.35). Catalysed by 3-isopropylmalate/(R)-2-methylmalate dehydratase small subunit: leuD (ACERHN_08660).
- 2-Methylmaleate <=> D-erythro-3-Methylmalate. 2-Methylmaleate + H2O <=> D-erythro-3-Methylmalate (R03898, EC 4.2.1.35). Catalysed by 3-isopropylmalate/(R)-2-methylmalate dehydratase small subunit: leuD.
- D-erythro-3-Methylmalate <=> 2-Oxobutanoate. 2-Oxobutanoate + CO2 + NADH + H+ <=> D-erythro-3-Methylmalate + NAD+ (R00994, EC 1.1.1.85). Catalysed by 3-isopropylmalate dehydrogenase: leuB (ACERHN_08675).
- Pyruvate => (S)-2-Acetolactate. (S)-2-Acetolactate + CO2 <=> 2 Pyruvate (R00226, EC 2.2.1.6). Catalysed by acetolactate synthase I/III small subunit: ilvN (ACERHN_17790).
- Itaconate <=> Itaconyl-CoA. ATP + Itaconate + CoA <=> ADP + Orthophosphate + Itaconyl-CoA (R02404, EC 6.2.1.5). Catalysed by succinyl-CoA synthetase alpha subunit: sucD (ACERHN_04690); succinyl-CoA synthetase beta subunit: sucC (ACERHN_04665).
